1395589.3 (emmamglass/PATHGENN): Starch and sucrose metabolism
Organism: Leptospira interrogans serovar Linhai str. 56609
8 reactions and 13 genes.
The model file names no subsystems; reactions are grouped by the subsystem or pathway that their identifiers have in BiGG, VMH, KEGG or MetaCyc, so a group may be only a fragment of its pathway.
The model names genes by KEGG entries, such as let:O77CONTIG1_04657. These are probably homologs, not this organism's own genes.

reaction | equation | compartment | EC | gene rule | PMID
1,4-alpha-D-Glucan:orthophosphate alpha-D-glucosyltransferase | Glucose-1-phosphate + Amylose <-> Starch + Phosphate | cytosol | 2.4.1.1 | let:O77CONTIG1_04657 or bacq:DOE78_23410 or mhi:Mhar_1198 | -
maltose glucohydrolase | Maltose + H2O <-> 2 ALPHA-D-GLUCOSE | cytosol | 3.2.1.20 | lis:LIL_12417 or dco:SAMEA4475696_1400 | -
R06088 | H2O + Sucrose <-> FRUCTOSE + ALPHA-D-GLUCOSE | cytosol | 3.2.1.20, 3.2.1.26, 3.2.1.48 | lis:LIL_12417 or dco:SAMEA4475696_1400 or lis:LIL_12513 | -
Isomaltose 6-alpha-D-glucanohydrolase | Brachiose + H2O <-> beta-D-Glucose + ALPHA-D-GLUCOSE | cytosol | 3.2.1.10 | acm:AciX9_0202 | -
Hexokinase | ATP + FRUCTOSE <-> ADP + H+ + 6-O-phosphonato-beta-D-fructofuranose | cytosol | 2.7.1.1, 2.7.1.4 | bme:BMEI1779 | -
ATP:alpha-maltose 1-phosphotransferase | ATP + Maltose <-> 4-O-alpha-D-glucopyranosyl-1-O-phosphonato-alpha-D-glucopyranose + ADP + H+ | cytosol | 2.7.1.175 | xce:Xcel_2419 | -
Udp-Glucuronate Decarboxylase | UDPglucuronate + H+ -> UDP-xylose + CO2 | cytosol | 4.1.1.35 | ras:RAS_p070 or lil:LA_0051 or lis:LIL_10047 | -
UDP glucuronic epimerase | UDPglucuronate <-> UDPgalacturonate | cytosol | 5.1.3.6 | deo:CAY53_10930 | -

Genes: let:O77CONTIG1_04657, bacq:DOE78_23410, mhi:Mhar_1198, lis:LIL_12417, dco:SAMEA4475696_1400, lis:LIL_12513, bme:BMEI1779, xce:Xcel_2419, ras:RAS_p070, lil:LA_0051, lis:LIL_10047, acm:AciX9_0202, deo:CAY53_10930